Prostaglandin biosynthesis in Homo sapiens
Subsystem of blankName (saracardoso/Metabolic_Models), a genome-scale metabolic model of Homo sapiens. It holds 61 reactions and 39 genes.

1. MAR01305, EC 1.14.99.1
   arachidonate + 2 O2 -> prostaglandin G2  (endoplasmic reticulum)
   Genes: PTGS2 or PTGS1
   Evidence: PMID 4521806, 4776443 Closed in the default model.

2. MAR01307, EC 1.14.99.1
   2 H+ + prostaglandin G2 -> H2O + prostaglandin H2  (endoplasmic reticulum)
   Genes: PTGS2 or PTGS1
   Evidence: PMID 4514999 Closed in the default model.

3. MAR01308, EC 5.3.99.4
   prostaglandin H2 -> prostaglandin I2  (endoplasmic reticulum)
   Genes: PTGIS
   Evidence: PMID 15115769 Closed in the default model.

4. MAR01313, EC 5.3.99.5
   prostaglandin H2 -> thromboxane A2  (endoplasmic reticulum)
   Genes: TBXAS1
   Evidence: PMID 7925341, 11465543 Closed in the default model.

5. MAR01315
   H2O + thromboxane A2 -> thromboxane B2  (endoplasmic reticulum) Closed in the default model.

6. MAR01310
   6-oxo-prostaglandin F1alpha -> H2O + prostaglandin I2  (endoplasmic reticulum)
   Evidence: PMID 10534257 Closed in the default model.

7. NAD Dependent 11-Hydroxythromboxane B2 Dehydrogenase
   11-dehydro-thromboxane B2 + H+ + NADH <-> NAD+ + thromboxane B2  (cytosol)

8. MAR01319
   6-oxo-prostaglandin E1 + H+ + NADH <-> 6-oxo-prostaglandin F1alpha + NAD+  (cytosol)

9. MAR01318
   6-oxo-prostaglandin F1alpha -> H2O + prostaglandin I2  (cytosol) Closed in the default model.

10. MAR01320
   6-oxo-prostaglandin F1alpha + 2 H+ + 2 NADH <-> H2O + 2 NAD+ + prostaglandin F1alpha  (cytosol)

11. MAR01321, EC 4.2.1.-
   H2O + prostaglandin A2 <-> prostaglandin E2  (cytosol)
   Genes: RPP14 or SCARF2
   Evidence: PMID 10200320, 234423

12. MAR01324
   H2O + prostaglandin B2 <-> prostaglandin E2  (cytosol)
   Evidence: PMID 11447235

13. MAR01341, EC 3.1.-.-
   H2O + prostaglandin-PGE2-glyceryl ester <-> glycerol + H+ + prostaglandin E2  (cytosol)
   Evidence: PMID 11447235

14. MAR01342, EC 3.1.-.-
   H2O + prostaglandin-PGE2-1-glyceryl ester <-> glycerol + H+ + prostaglandin E2  (cytosol)
   Evidence: PMID 11447235

15. MAR01343, EC 3.1.-.-
   H2O + prostaglandin-PGE2-3-glyceryl ester <-> glycerol + H+ + prostaglandin E2  (cytosol)
   Evidence: PMID 11447235

16. MAR01347, EC 3.5.1.99
   2-arachidonoylglycerol + H2O <-> arachidonate + glycerol + H+  (cytosol)
   Genes: FAAH
   Evidence: PMID 12023533, 11585048

17. MAR01346, EC 3.5.1.99
   arachidonate + ethanolamine -> anandamide + H2O  (cytosol)
   Genes: FAAH
   Evidence: PMID 11585048, 12023533, 12060782, 11585048

18. MAR01364
   arachidonate + O2- -> 12-peroxy-(5Z,8Z,10E,14Z)-eicosatetraenoate + H+  (cytosol)
   Evidence: PMID 2123555 Closed in the default model.

19. MAR01365
   12-peroxy-(5Z,8Z,10E,14Z)-eicosatetraenoate + ascorbate + O2 -> 11,15-cyclo-12,14-cycloperoxy-8-hydroperoxy-(5Z,9E)-eicosadienoate + monodehydroascorbate  (cytosol)
   Evidence: PMID 2123555

20. MAR01366
   11,15-cyclo-12,14-cycloperoxy-8-hydroperoxy-(5Z,9E)-eicosadienoate + 4 H+ <-> 11,15-cyclo-8,12,14-trihydroxy-(5Z,9E)-eicosadienoic acid + H2O  (cytosol)
   Evidence: PMID 2123555

21. MAR01322, EC 5.3.-.-
   prostaglandin A2 -> prostaglandin C2  (cytosol)
   Evidence: PMID 234423 Closed in the default model.

22. MAR01323, EC 5.3.3.9
   prostaglandin B2 -> prostaglandin C2  (cytosol)
   Evidence: PMID 234423 Closed in the default model.

23. MAR01328
   15-keto-prostaglandin F2alpha + H+ + NADH <-> NAD+ + prostaglandin F2alpha  (cytosol)

24. MAR01325, EC 1.1.1.188
   NAD+ + prostaglandin F2alpha -> H+ + NADH + prostaglandin H2  (cytosol)
   Genes: AKR1C3 Closed in the default model.

25. MAR01312, EC 5.3.99.3
   prostaglandin H2 -> prostaglandin E2  (cytosol)
   Genes: PTGES3 or PTGES2 or PTGES
   Evidence: PMID 10922363 Closed in the default model.

26. MAR01330, EC 5.3.99.2
   prostaglandin H2 -> prostaglandin D2  (cytosol)
   Genes: PTGDS or HPGDS Closed in the default model.

27. MAR01329, EC 1.1.1.188
   H+ + NADPH + prostaglandin D2 -> NADP+ + prostaglandin F2alpha  (cytosol)
   Genes: AKR1C3 Closed in the default model.

28. MAR01326, EC 1.1.1.188
   NADP+ + prostaglandin F2alpha -> H+ + NADPH + prostaglandin H2  (cytosol)
   Genes: AKR1C3
   Evidence: PMID 12543809, 7948008 Closed in the default model.

29. MAR01327, EC 1.1.1.184, 1.1.1.189
   NADP+ + prostaglandin F2alpha -> H+ + NADPH + prostaglandin E2  (cytosol)
   Genes: DHRS4 or CBR1 or CBR3 or AKR1C3 Closed in the default model.

30. MAR01332
   H2O + prostaglandin J2 <-> prostaglandin D2  (cytosol)
   Evidence: PMID 9755286, 10200320, 10200320, 11786541, 8521498, 8521498, 11786541

31. MAR01334
   15-deoxy-PGD2 + H2O <-> prostaglandin D2  (cytosol)
   Evidence: PMID 8521498, 11786541

32. MAR01336
   15-dehydro-prostaglandin D2 + H+ + NADPH <-> NADP+ + prostaglandin D2  (cytosol)

33. MAR01338
   15-deoxy-delta-12,14-PGD2 + H2O <-> prostaglandin D2  (cytosol)

34. MAR01383
   9-deoxy-delta12-PGD2 + H2O <-> 2 H+ + prostaglandin D2  (cytosol)
   Evidence: PMID 9755286

35. MAR01333
   H2O + prostaglandin J2 <-> prostaglandin D2  (endoplasmic reticulum)
   Evidence: PMID 9755286, 10200320, 10200320, 11786541, 8521498, 8521498, 11786541

36. MAR01335
   delta-12-prostaglandin J2 + H2O -> prostaglandin D2  (endoplasmic reticulum)
   Evidence: PMID 9755286 Closed in the default model.

37. MAR01337
   13,14-dihydro-15-keto-PGD2 <-> 15-dehydro-prostaglandin D2 + 2 H+  (cytosol)

38. MAR01339, EC 5.3.99.5
   12(S)-HHT + H+ + malonic-dialdehyde -> prostaglandin H2  (cytosol)
   Genes: TBXAS1
   Evidence: PMID 6812567, 6440597, 11097184, 6440597 Closed in the default model.

39. MAR01344, EC 1.1.1.141
   15-oxo-prostaglandin E2-glyceryl ester + H+ + NADPH <-> NADP+ + prostaglandin-PGE2-glyceryl ester  (cytosol)
   Genes: HPGD

40. MAR01345
   H2O + prostaglandin-PGB2-glyceryl ester <-> prostaglandin-PGE2-glyceryl ester  (cytosol)
   Evidence: PMID 11447235

41. MAR01350, EC 1.14.99.1
   2-arachidonoylglycerol + O2 -> 12-hydroperoxyeicosatetraenoate-glyceryl-ester  (cytosol)
   Genes: PTGS2 or PTGS1
   Evidence: PMID 12244105

42. MAR01370, EC 2.5.1.18
   GSH + prostaglandin A2 <-> S-(PGA2)-glutathione  (cytosol)
   Genes: MGST1 or GSTO2 or GSTP1 or MGST2 or GSTT2 or GSTZ1 or GSTT2B or GSTM1 or GSTM5 or GSTM3 or MGST3 or PTGES or GSTO1 or HPGDS or GSTM4 or GSTA4 or GSTA3 or GSTA5 or GSTK1 or GSTM2 or GSTA1 or GSTA2
   Evidence: PMID 9755286

43. MAR01374
   15-deoxy-delta-12,14-PGJ2 + H2O <-> delta-12-prostaglandin J2  (cytosol)

44. MAR01373
   delta-12-prostaglandin J2 <-> prostaglandin J2  (cytosol)

45. MAR01367, EC 1.1.1.188, 2.5.1.18
   GSH + prostaglandin J2 <-> S-(PGJ2)-glutathione  (cytosol)
   Genes: MGST1 or GSTO2 or GSTP1 or MGST2 or GSTT2 or GSTZ1 or GSTT2B or GSTM1 or GSTM5 or GSTM3 or MGST3 or PTGES or GSTO1 or HPGDS or GSTM4 or GSTA4 or GSTA3 or GSTA5 or AKR1C3 or GSTK1 or GSTM2 or GSTA1 or GSTA2
   Evidence: PMID 9755286, 9755286

46. MAR01379, EC 2.5.1.18
   delta-12-prostaglandin J2 + GSH <-> S-(9-deoxy-delta9,12-PGD2)-glutathione  (cytosol)
   Genes: MGST1 or GSTO2 or GSTP1 or MGST2 or GSTT2 or GSTZ1 or GSTT2B or GSTM1 or GSTM5 or GSTM3 or MGST3 or PTGES or GSTO1 or HPGDS or GSTM4 or GSTA4 or GSTA3 or GSTA5 or GSTK1 or GSTM2 or GSTA1 or GSTA2
   Evidence: PMID 9755286

47. MAR01382, EC 1.1.1.188
   H+ + NADPH + S-(9-deoxy-delta9,12-PGD2)-glutathione <-> NADP+ + S-(11-OH-9-deoxy-delta9,12-PGD2)-glutathione  (cytosol)
   Genes: AKR1C3
   Evidence: PMID 9755286

48. MAR01375
   15-deoxy-prostaglandin J2 + H2O -> prostaglandin J2  (cytosol)
   Evidence: PMID 10200320, 8521498, 11786541 Closed in the default model.

49. MAR01376
   15-deoxy-prostaglandin J2 + H2O -> delta-12-prostaglandin J2  (cytosol)
   Evidence: PMID 11786541, 8521498, 11786541, 8521498 Closed in the default model.

50. MAR01384, EC 2.5.1.18
   9-deoxy-delta12-PGD2 + GSH <-> S-(9-deoxy-delta12-PGD2)-glutathione  (cytosol)
   Genes: MGST1 or GSTO2 or GSTP1 or MGST2 or GSTT2 or GSTZ1 or GSTT2B or GSTM1 or GSTM5 or GSTM3 or MGST3 or PTGES or GSTO1 or HPGDS or GSTM4 or GSTA4 or GSTA3 or GSTA5 or GSTK1 or GSTM2 or GSTA1 or GSTA2
   Evidence: PMID 9755286

51. MAR01387, EC 1.1.1.188
   H+ + NADPH + S-(9-deoxy-delta12-PGD2)-glutathione <-> NADP+ + S-(11-hydroxy-9-deoxy-delta12-PGD2)-glutathione  (cytosol)
   Genes: AKR1C3
   Evidence: PMID 9755286

52. MAR01388, EC 1.13.11.33
   dihomo-gamma-linolenate + O2 -> 15-HpETrE  (cytosol)
   Genes: ALOX15 or ALOX15B

53. MAR01389
   15(S)-HETrE + H2O <-> 15-HpETrE + 2 H+  (cytosol)
   Evidence: PMID 10617998, 1329675

54. MAR01390, EC 1.14.99.1
   dihomo-gamma-linolenate + 2 O2 -> prostaglandin G1  (cytosol)
   Genes: PTGS2 or PTGS1
   Evidence: PMID 9115911, 9732298 Closed in the default model.

55. MAR01391, EC 1.14.99.1
   dihomo-gamma-linolenate + 2 O2 -> prostaglandin G1  (endoplasmic reticulum)
   Genes: PTGS2 or PTGS1
   Evidence: PMID 9115911, 9732298

56. MAR01393, EC 1.14.99.1
   2 H+ + prostaglandin G1 <-> H2O + prostaglandin H1  (endoplasmic reticulum)
   Genes: PTGS2 or PTGS1

57. MAR01395, EC 4.2.1.-
   H2O + prostaglandin A1 -> prostaglandin E1  (cytosol)
   Genes: RPP14 or SCARF2
   Evidence: PMID 234423 Closed in the default model.

58. MAR01394, EC 5.3.99.3
   prostaglandin E1 -> prostaglandin H1  (cytosol)
   Genes: PTGES3 or PTGES2 or PTGES
   Evidence: PMID 9732298, 9115911 Closed in the default model.

59. MAR01398, EC 2.5.1.18
   GSH + prostaglandin A1 <-> S-(PGA1)-glutathione  (cytosol)
   Genes: MGST1 or GSTO2 or GSTP1 or MGST2 or GSTT2 or GSTZ1 or GSTT2B or GSTM1 or GSTM5 or GSTM3 or MGST3 or PTGES or GSTO1 or HPGDS or GSTM4 or GSTA4 or GSTA3 or GSTA5 or GSTK1 or GSTM2 or GSTA1 or GSTA2
   Evidence: PMID 9755286

60. MAR01401, EC 5.3.3.9
   prostaglandin A1 -> prostaglandin C1  (cytosol)
   Evidence: PMID 234423 Closed in the default model.

61. MAR01402, EC 5.3.3.9
   prostaglandin B1 -> prostaglandin C1  (cytosol)
   Evidence: PMID 234423 Closed in the default model.